Roseibacterium-elongatum (paromita98/RECONSTRUCTION-OF-GENOME-SCALE-METABOLIC-MODEL): streptomycin biosynthesis
Organism: Roseicyclus elongatus
5 reactions and 2 genes.

- Glucose-1-phosphate ⇌ D-glucose-6-phosphate in the cytosol. alpha-D-Glucose 1-phosphate 1,6-phosphomutase (EC 5.4.2.2, 2.7.5.1), encoded by NZ_CP004372_1_2192197_2190839. KEGG R08639; MetaNetX MNXR102548.
- Ribose 1-phosphate ⇌ ribose-5-phosphate in the cytosol. D-Ribose 1,5-phosphomutase (EC 5.4.2.2, 2.7.5.1), encoded by NZ_CP004372_1_2192197_2190839 or NZ_CP004372_1_3513180_3512005. MetaNetX MNXR106810.
- alpha-D-Hexose 1-phosphate ⇌ alpha-D-Hexose 6-phosphate in the cytosol. alpha-D-Hexose 1-phosphate 1,6-phosphomutase (EC 5.4.2.2, 2.7.5.1), encoded by NZ_CP004372_1_2192197_2190839. KEGG R03319; MetaNetX MNXR108091.
- Glucose-1-phosphate ⇌ beta-D-Glucose 6-phosphate in the cytosol. alpha-D-glucose 1,6-phosphomutase (EC 5.4.2.2, 2.7.5.1), encoded by NZ_CP004372_1_2192197_2190839.
- Ribose 1-phosphate ⇌ alpha-D-Ribose 5-phosphate in the cytosol. D-Ribose 1,5-phosphomutase (EC 5.4.2.2, 2.7.5.1), encoded by NZ_CP004372_1_2192197_2190839 or NZ_CP004372_1_3513180_3512005.